Path2Models BMID000000142609: Tyrosine metabolism
Organism: Staphylococcus aureus subsp. aureus 71193
4 reactions and 4 genes.
The model assigns no subsystems; reactions are grouped by the KEGG pathway of their KEGG reaction, so a group may be only a fragment of its pathway. Arrows are two-way because the pipeline did not curate directions.

reaction | equation | compartment | EC | gene rule | PMID
MNXR111_i: 3,4-dihydroxyphenylethyleneglycol:NAD+ oxidoreductase | 3,4-dihydroxyphenylethyleneglycol + NAD(+) <-> H(+) + NADH(2-) + 3,4-dihydroxymandelaldehyde | intracellular | 1.1.1.1 | ST398NM01_0162 or ST398NM01_0686 | -
MNXR32524_i: L-tyrosine:2-oxoglutarate aminotransferase | 2-oxoglutarate + L-tyrosine zwitterion <-> 3-(4-hydroxyphenyl)pyruvate + L-glutamate | intracellular | 2.6.1.1, 2.6.1.5, 2.6.1.57, 2.6.1.9 | ST398NM01_0801 or ST398NM01_2728 | -
MNXR14134_i: L-Tyrosine:oxygen oxidoreductase (deaminating) | H(+) + H2O + dioxygen + L-tyrosine zwitterion <-> H(+) + NH4(+) + 3-(4-hydroxyphenyl)pyruvate + hydrogen peroxide | intracellular | 1.4.3.2 | ST398NM01_0801 or ST398NM01_2728 | -
MNXR18726_i: L-tyrosine:pyruvate aminotransferase | pyruvate + L-tyrosine zwitterion <-> 3-(4-hydroxyphenyl)pyruvate + L-alanine zwitterion | intracellular | 2.6.1.58 | ST398NM01_0801 or ST398NM01_2728 | -

Genes: ST398NM01_0162, ST398NM01_0686, ST398NM01_0801, ST398NM01_2728